MCF7_ecModel (SysBioChalmers/EnzymeConstrained_humanModels): Beta oxidation of even-chain fatty acids (peroxisomal)
Organism: Homo sapiens
48 reactions and 6 genes.

1. HMR 3053 (HMR_3053)
   12,15,18,21-tetracosatetraenoyl-CoA + 11 CoA + 11 H2O + 11 NAD+ + 7 O2 → 12 acetyl-CoA + 11 H+ + 7 H2O2 + 11 NADH  (peroxisome)

2. (arm) (arm_HMR_3057)
   hexacosanoyl-CoA + O2 → pmet_HMR_3057  (peroxisome)
   Genes: ACOX3 or ACOX1

3. (No1) (HMR_3058No1)
   (2E)-hexacosenoyl-CoA [peroxisome] + H2O [peroxisome] + 1.52877e-07 prot_Q08426 [extracellular] → 3-hydroxyhexacosanoyl-CoA [peroxisome]
   Genes: EHHADH

4. (arm) (arm_HMR_3059)
   3-hydroxyhexacosanoyl-CoA + NAD+ → pmet_HMR_3059  (peroxisome)
   Genes: EHHADH or HSD17B4

5. (arm) (arm_HMR_3060)
   3-oxohexacosanoyl-CoA + CoA → pmet_HMR_3060  (peroxisome)
   Genes: ACAA1 or MYO5B

6. (arm) (arm_HMR_3062)
   O2 + tetracosanoyl-CoA → pmet_HMR_3062  (peroxisome)
   Genes: ACOX3 or ACOX1

7. (No1) (HMR_3063No1)
   (2E)-tetracosenoyl-CoA [peroxisome] + H2O [peroxisome] + 1.52877e-07 prot_Q08426 [extracellular] → 3-hydroxytetracosanoyl-CoA [peroxisome]
   Genes: EHHADH

8. (arm) (arm_HMR_3064)
   3-hydroxytetracosanoyl-CoA + NAD+ → pmet_HMR_3064  (peroxisome)
   Genes: EHHADH or HSD17B4

9. (arm) (arm_HMR_3065)
   3-oxotetracosanoyl-CoA + CoA → pmet_HMR_3065  (peroxisome)
   Genes: ACAA1 or MYO5B

10. (arm) (arm_HMR_3066)
   docosanoyl-CoA + O2 → pmet_HMR_3066  (peroxisome)
   Genes: ACOX3 or ACOX1

11. (No1) (HMR_3067No1)
   (2E)-docosenoyl-CoA [peroxisome] + H2O [peroxisome] + 1.52877e-07 prot_Q08426 [extracellular] → 3-hydroxydocosanoyl-CoA [peroxisome]
   Genes: EHHADH

12. (arm) (arm_HMR_3068)
   3-hydroxydocosanoyl-CoA + NAD+ → pmet_HMR_3068  (peroxisome)
   Genes: EHHADH or HSD17B4

13. (arm) (arm_HMR_3069)
   3-oxodocosanoyl-CoA + CoA → pmet_HMR_3069  (peroxisome)
   Genes: ACAA1 or MYO5B

14. (arm) (arm_HMR_3070)
   eicosanoyl-CoA + O2 → pmet_HMR_3070  (peroxisome)
   Genes: ACOX3 or ACOX1

15. (No1) (HMR_3071No1)
   (2E)-eicosenoyl-CoA [peroxisome] + H2O [peroxisome] + 1.52877e-07 prot_Q08426 [extracellular] → 3-hydroxyeicosanoyl-CoA [peroxisome]
   Genes: EHHADH

16. (arm) (arm_HMR_3072)
   3-hydroxyeicosanoyl-CoA + NAD+ → pmet_HMR_3072  (peroxisome)
   Genes: EHHADH or HSD17B4

17. (arm) (arm_HMR_3073)
   3-oxoeicosanoyl-CoA + CoA → pmet_HMR_3073  (peroxisome)
   Genes: ACAA1 or MYO5B

18. (arm) (arm_HMR_3074)
   O2 + stearoyl-CoA → pmet_HMR_3074  (peroxisome)
   Genes: ACOX3 or ACOX1

19. (No1) (HMR_3075No1)
   (2E)-octadecenoyl-CoA [peroxisome] + H2O [peroxisome] + 1.52877e-07 prot_Q08426 [extracellular] → 3-hydroxyoctadecanoyl-CoA [peroxisome]
   Genes: EHHADH

20. (arm) (arm_HMR_3076)
   3-hydroxyoctadecanoyl-CoA + NAD+ → pmet_HMR_3076  (peroxisome)
   Genes: EHHADH or HSD17B4

21. (arm) (arm_HMR_3077)
   3-oxooctadecanoyl-CoA + CoA → pmet_HMR_3077  (peroxisome)
   Genes: ACAA1 or MYO5B

22. (arm) (arm_HMR_3078)
   O2 + palmitoyl-CoA → pmet_HMR_3078  (peroxisome)
   Genes: ACOX3 or ACOX1

23. (No1) (HMR_3079No1)
   (2E)-hexadecenoyl-CoA [peroxisome] + H2O [peroxisome] + 1.52877e-07 prot_Q08426 [extracellular] → (S)-3-hydroxyhexadecanoyl-CoA [peroxisome]
   Genes: EHHADH

24. (arm) (arm_HMR_3080)
   (S)-3-hydroxyhexadecanoyl-CoA + NAD+ → pmet_HMR_3080  (peroxisome)
   Genes: EHHADH or HSD17B4

25. (arm) (arm_HMR_3081)
   3-oxopalmitoyl-CoA + CoA → pmet_HMR_3081  (peroxisome)
   Genes: ACAA1 or MYO5B

26. (arm) (arm_HMR_3082)
   myristoyl-CoA + O2 → pmet_HMR_3082  (peroxisome)
   Genes: ACOX3 or ACOX1

27. (No1) (HMR_3083No1)
   (2E)-tetradecenoyl-CoA [peroxisome] + H2O [peroxisome] + 1.52877e-07 prot_Q08426 [extracellular] → (S)-3-hydroxytetradecanoyl-CoA [peroxisome]
   Genes: EHHADH

28. (arm) (arm_HMR_3084)
   (S)-3-hydroxytetradecanoyl-CoA + NAD+ → pmet_HMR_3084  (peroxisome)
   Genes: EHHADH or HSD17B4

29. (arm) (arm_HMR_3085)
   3-oxotetradecanoyl-CoA + CoA → pmet_HMR_3085  (peroxisome)
   Genes: ACAA1 or MYO5B

30. (arm) (arm_HMR_3086)
   lauroyl-CoA + O2 → pmet_HMR_3086  (peroxisome)
   Genes: ACOX3 or ACOX1

31. (No1) (HMR_3087No1)
   (2E)-dodecenoyl-CoA [peroxisome] + H2O [peroxisome] + 1.52877e-07 prot_Q08426 [extracellular] → (S)-3-hydroxydodecanoyl-CoA [peroxisome]
   Genes: EHHADH

32. (arm) (arm_HMR_3088)
   (S)-3-hydroxydodecanoyl-CoA + NAD+ → pmet_HMR_3088  (peroxisome)
   Genes: EHHADH or HSD17B4

33. (arm) (arm_HMR_3089)
   3-oxododecanoyl-CoA + CoA → pmet_HMR_3089  (peroxisome)
   Genes: ACAA1 or MYO5B

34. (arm) (arm_HMR_3090)
   decanoyl-CoA + O2 → pmet_HMR_3090  (peroxisome)
   Genes: ACOX3 or ACOX1

35. (No1) (HMR_3091No1)
   (2E)-decenoyl-CoA [peroxisome] + H2O [peroxisome] + 1.52877e-07 prot_Q08426 [extracellular] → (S)-hydroxydecanoyl-CoA [peroxisome]
   Genes: EHHADH

36. (arm) (arm_HMR_3092)
   (S)-hydroxydecanoyl-CoA + NAD+ → pmet_HMR_3092  (peroxisome)
   Genes: EHHADH or HSD17B4

37. (arm) (arm_HMR_3093)
   3-oxodecanoyl-CoA + CoA → pmet_HMR_3093  (peroxisome)
   Genes: ACAA1 or MYO5B

38. (arm) (arm_HMR_3094)
   O2 + octanoyl-CoA → pmet_HMR_3094  (peroxisome)
   Genes: ACOX3 or ACOX1

39. (No1) (HMR_3095No1)
   (2E)-octenoyl-CoA [peroxisome] + H2O [peroxisome] + 1.52877e-07 prot_Q08426 [extracellular] → (S)-hydroxyoctanoyl-CoA [peroxisome]
   Genes: EHHADH

40. (arm) (arm_HMR_3096)
   (S)-hydroxyoctanoyl-CoA + NAD+ → pmet_HMR_3096  (peroxisome)
   Genes: EHHADH or HSD17B4

41. (arm) (arm_HMR_3097)
   3-oxooctanoyl-CoA + CoA → pmet_HMR_3097  (peroxisome)
   Genes: ACAA1 or MYO5B

42. (arm) (arm_HMR_3098)
   hexanoyl-CoA + O2 → pmet_HMR_3098  (peroxisome)
   Genes: ACOX3 or ACOX1

43. (No1) (HMR_3099No1)
   (2E)-hexenoyl-CoA [peroxisome] + H2O [peroxisome] + 1.52877e-07 prot_Q08426 [extracellular] → (S)-hydroxyhexanoyl-CoA [peroxisome]
   Genes: EHHADH

44. (arm) (arm_HMR_3100)
   (S)-hydroxyhexanoyl-CoA + NAD+ → pmet_HMR_3100  (peroxisome)
   Genes: EHHADH or HSD17B4

45. (arm) (arm_HMR_3101)
   3-oxohexanoyl-CoA + CoA → pmet_HMR_3101  (peroxisome)
   Genes: ACAA1 or MYO5B

46. (arm) (arm_HMR_3102)
   butyryl-CoA + O2 → pmet_HMR_3102  (peroxisome)
   Genes: ACOX3 or ACOX1

47. (No1) (HMR_3103No1)
   crotonyl-CoA [peroxisome] + H2O [peroxisome] + 4.90167e-08 prot_Q08426 [extracellular] → (S)-3-hydroxybutyryl-CoA [peroxisome]
   Genes: EHHADH

48. (arm) (arm_HMR_3104)
   (S)-3-hydroxybutyryl-CoA + NAD+ → pmet_HMR_3104  (peroxisome)
   Genes: EHHADH or HSD17B4